Lipopolysaccharide Biosynthesis / Recycling in an organism or community that the file does not name
Subsystem of NT5032 (franciscozorrilla/melanie_screen_GEMs), a genome-scale metabolic model of an organism or community that the file does not name. It holds 43 reactions and 6 genes.
The model file names no subsystems; reactions are grouped by the subsystem or pathway that their identifiers have in BiGG, VMH, KEGG or MetaCyc, so a group may be only a fragment of its pathway.

1. 3-deoxy -D-manno-octulosonic -acid 8-phosphate synthase, EC 2.5.1.55
   D-Arabinose 5-phosphate + H2O + Phosphoenolpyruvate -> 3-Deoxy-D-manno-octulosonate 8-phosphate + Phosphate  (cytosol)

2. 3-deoxy-manno-octulosonate-8-phosphatase, EC 3.1.3.45
   H2O + 3-Deoxy-D-manno-octulosonate 8-phosphate -> 3-Deoxy-D-manno-2-octulosonate + Phosphate  (cytosol)

3. Rhamanosyl-N-acetylglucosamyl-undecaprenyl diphosphate O-acetyltransferase (LPS O16 antigen biosynthesis)
   Acetyl-CoA + Rhamanosyl-N-acetylglucosamyl-undecaprenyl diphosphate -> O-acetyl-rhamanosyl-N-acetylglucosamyl-undecaprenyl diphosphate + Coenzyme A  (cytosol)

4. Glucosyltransferase I (LPS O16 antigen biosynthesis)
   O-acetyl-rhamanosyl-N-acetylglucosamyl-undecaprenyl diphosphate + UDPglucose -> Glucosyl-O-acetyl-rhamanosyl-N-acetylglucosamyl-undecaprenyl diphosphate + H+ + UDP  (cytosol)

5. Galactofuranosyltransferase (LPS O16 antigen biosynthesis)
   Glucosyl-O-acetyl-rhamanosyl-N-acetylglucosamyl-undecaprenyl diphosphate + UDP-D-galacto-1,4-furanose -> Galactofuranosyl-glucosyl-O-acetyl-rhamanosyl-N-acetylglucosamyl-undecaprenyl diphosphate + H+ + UDP  (cytosol)

6. Glucosyltransferase II (LPS O16 antigen biosynthesis)
   Galactofuranosyl-glucosyl-O-acetyl-rhamanosyl-N-acetylglucosamyl-undecaprenyl diphosphate + UDPglucose -> H+ + O16 antigen undecaprenyl diphosphate + UDP  (cytosol)

7. O16 antigen (flippase, cytoplasm to periplasm)
   O16 antigen undecaprenyl diphosphate [cytosol] -> O16 antigen undecaprenyl diphosphate [periplasm]
   Genes: NZ_CP075979_1_626

8. O16 antigen polymerase (periplasm)
   2 O16 antigen undecaprenyl diphosphate -> H+ + (O16 antigen)x2 undecaprenyl diphosphate + Undecaprenyl diphosphate  (periplasm)

9. O16 antigen polymerase (periplasm)
   (O16 antigen)x2 undecaprenyl diphosphate + O16 antigen undecaprenyl diphosphate -> H+ + (O16 antigen)x3 undecaprenyl diphosphate + Undecaprenyl diphosphate  (periplasm)

10. O16 antigen polymerase (periplasm)
   (O16 antigen)x3 undecaprenyl diphosphate + O16 antigen undecaprenyl diphosphate -> H+ + (O16 antigen)x4 undecaprenyl diphosphate + Undecaprenyl diphosphate  (periplasm)

11. O16 anitgen (x4) ligase (periplasm)
   Core oligosaccharide lipid A + (O16 antigen)x4 undecaprenyl diphosphate -> H+ + (O16 antigen)x4 core oligosaccharide lipid A + Undecaprenyl diphosphate  (periplasm)

12. O16 antigen (x4) core oligosaccharide lipid A transport (periplasm to extracellular)
   (O16 antigen)x4 core oligosaccharide lipid A [periplasm] -> (O16 antigen)x4 core oligosaccharide lipid A [extracellular space]

13. Sedoheptulose 7-phosphate isomerase, EC 5.3.1.28
   Sedoheptulose 7-phosphate -> D-Glycero-D-manno-heptose 7-phosphate  (cytosol)
   Genes: NZ_CP075979_1_215

14. D-glycero-D-manno-heptose 7-phosphate kinase
   ATP + D-Glycero-D-manno-heptose 7-phosphate -> ADP + D-Glycero-D-manno-heptose 1,7-bisphosphate + H+  (cytosol)
   Genes: NZ_CP075979_1_731

15. D-glycero-D-manno-heptose 1,7-bisphosphate phosphatase
   D-Glycero-D-manno-heptose 1,7-bisphosphate + H2O -> D-Glycero-D-manno-heptose 1-phosphate + Phosphate  (cytosol)

16. D-glycero-D-manno-hepose 1-phosphate adenyltransferase, EC 2.7.7.70
   ATP + D-Glycero-D-manno-heptose 1-phosphate + H+ -> ADP-D-glycero-D-manno-heptose + Diphosphate  (cytosol)
   Genes: NZ_CP075979_1_731

17. ADP-D-glycero-D-manno-heptose epimerase, EC 5.1.3.20
   ADP-D-glycero-D-manno-heptose -> ADP-L-glycero-D-manno-heptose  (cytosol)

18. Heptosyltransferase I (LPS core synthesis), EC 2.4
   ADP-L-glycero-D-manno-heptose + KDO(2)-lipid (A) -> ADP + H+ + Heptosyl-kdo2-lipidA  (cytosol)

19. Heptosyltransferase II (LPS core synthesis), EC 2
   ADP-L-glycero-D-manno-heptose + Heptosyl-kdo2-lipidA -> ADP + H+ + Heptosyl-heptosyl-kdo2-lipidA  (cytosol)

20. LPS heptose kinase I (LPS core synthesis)
   ATP + Heptosyl-heptosyl-kdo2-lipidA -> ADP + H+ + Phospho-heptosyl-heptosyl-kdo2-lipidA  (cytosol)

21. Heptosyltransferase III (LPS core synthesis)
   ADP-L-glycero-D-manno-heptose + Phospho-heptosyl-heptosyl-kdo2-lipidA -> ADP + H+ + Heptosyl-phospho-heptosyl-heptosyl-kdo2-lipidA  (cytosol)

22. LPS heptose kinase II (LPS core synthesis)
   ATP + Heptosyl-phospho-heptosyl-heptosyl-kdo2-lipidA -> ADP + H+ + Phospho-heptosyl-phospho-heptosyl-heptosyl-kdo2-lipidA  (cytosol)

23. 3-deoxy-D-manno-octulosonic acid transferase III (LPS core biosynthesis)
   CMP-3-deoxy-D-manno-octulosonate + Phospho-heptosyl-phospho-heptosyl-heptosyl-kdo2-lipidA -> CMP + H+ + Kdo-phospho-heptosyl-phospho-heptosyl-heptosyl-kdo2-lipidA  (cytosol)

24. Rhamnosyltransferase I (LPS core biosynthesis)
   DTDP-L-rhamnose + Kdo-phospho-heptosyl-phospho-heptosyl-heptosyl-kdo2-lipidA -> DTDP + H+ + Inner core oligosaccharide lipid A (E coli)  (cytosol)

25. Glucosyltransferase I (LPS core synthesis)
   Inner core oligosaccharide lipid A (E coli) + UDPglucose -> Glucosyl-inner core oligosaccharide lipid A + H+ + UDP  (cytosol)

26. Galactosyltransferase I (LPS core synthesis)
   Glucosyl-inner core oligosaccharide lipid A + UDPglucose -> Galactosyl-glucosyl-inner core oligosaccharide lipid A + H+ + UDP  (cytosol)

27. Glucosyltransferase II (LPS core synthesis)
   Galactosyl-glucosyl-inner core oligosaccharide lipid A + UDPglucose -> Glucosyl-galactosyl-glucosyl-inner core oligosaccharide lipid A + H+ + UDP  (cytosol)

28. Glucosyltransferase III (LPS core synthesis)
   Glucosyl-galactosyl-glucosyl-inner core oligosaccharide lipid A + UDPglucose -> Glucosyl-glucosyl-galactosyl-glucosyl-inner core oligosaccharide lipid A + H+ + UDP  (cytosol)
   Genes: NZ_CP075979_1_502

29. Heptosyltransferase IV (LPS core synthesis), EC 2.4.1.56
   ADP-L-glycero-D-manno-heptose + Glucosyl-glucosyl-galactosyl-glucosyl-inner core oligosaccharide lipid A -> ADP + Core oligosaccharide lipid A + H+  (cytosol)

30. Core oligosaccharide lipid A transport via ABC system (periplasm)
   ATP [cytosol] + Core oligosaccharide lipid A [cytosol] + H2O [cytosol] -> ADP [cytosol] + H+ [cytosol] + Phosphate [cytosol] + Core oligosaccharide lipid A [periplasm]
   Genes: NZ_CP075979_1_2478 or NZ_CP075979_1_535

31. UDP-N-acetylglucosamine acyltransferase, EC 2.3.1.129
   (R)-3-Hydroxytetradecanoyl-[acyl-carrier protein] + UDP-N-acetyl-D-glucosamine <-> Acyl carrier protein + UDP-3-O-(3-hydroxytetradecanoyl)-N-acetylglucosamine  (cytosol)

32. UDP-3-O-acetylglucosamine deacetylase, EC 3.5.1.108
   H2O + UDP-3-O-(3-hydroxytetradecanoyl)-N-acetylglucosamine -> Acetate + UDP-3-O-(3-hydroxytetradecanoyl)-D-glucosamine  (cytosol)

33. UDP-3-O-(3-hydroxymyristoyl)glucosamine acyltransferase, EC 2.3.1.191
   (R)-3-Hydroxytetradecanoyl-[acyl-carrier protein] + UDP-3-O-(3-hydroxytetradecanoyl)-D-glucosamine -> Acyl carrier protein + H+ + UDP-2,3-bis(3-hydroxytetradecanoyl)glucosamine  (cytosol)

34. Lipid A disaccaride synthase, EC 2.4.1.182
   2,3-Bis(3-hydroxytetradecanoyl)-beta-D-glucosaminyl 1-phosphate + UDP-2,3-bis(3-hydroxytetradecanoyl)glucosamine -> H+ + Lipid A Disaccharide + UDP  (cytosol)

35. Tetraacyldisaccharide 4'kinase, EC 2.7.1.130
   ATP + Lipid A Disaccharide -> ADP + H+ + 2,3,2'3'-Tetrakis(beta-hydroxymyristoyl)-D-glucosaminyl-1,6-beta-D-glucosamine 1,4'-bisphosphate  (cytosol)

36. 3-deoxy-D-manno-octulosonic acid transferase, EC 2.4.99.12
   CMP-3-deoxy-D-manno-octulosonate + 2,3,2'3'-Tetrakis(beta-hydroxymyristoyl)-D-glucosaminyl-1,6-beta-D-glucosamine 1,4'-bisphosphate -> CMP + H+ + KDO-lipid IV(A)  (cytosol)

37. 3-deoxy-D-manno-octulosonic acid transferase, EC 2.4.99.13
   CMP-3-deoxy-D-manno-octulosonate + KDO-lipid IV(A) -> CMP + H+ + KDO(2)-lipid IV(A)  (cytosol)

38. Endotoxin Synthesis (lauroyl transferase), EC 2.3.1.241
   Dodecanoyl-ACP (n-C12:0ACP) + KDO(2)-lipid IV(A) -> Acyl carrier protein + KDO(2)-lipid IV(A) with laurate  (cytosol)

39. Endotoxin Synthesis (myristoyl transferase), EC 2.3.1.243
   KDO(2)-lipid IV(A) with laurate + Myristoyl-ACP (n-C14:0ACP) -> Acyl carrier protein + KDO(2)-lipid (A)  (cytosol)

40. Lipid A transport via ABC system (periplasm)
   ATP [cytosol] + H2O [cytosol] + KDO(2)-lipid (A) [cytosol] -> ADP [cytosol] + H+ [cytosol] + Phosphate [cytosol] + KDO(2)-lipid (A) [periplasm]
   Genes: NZ_CP075979_1_2478 or NZ_CP075979_1_535

41. Lipid A transport via vector (periplasm to extracellular)
   KDO(2)-lipid (A) [periplasm] -> KDO(2)-lipid (A) [extracellular space]

42. UDP-sugar hydrolase, EC 3.6.1.54
   H2O + UDP-2,3-bis(3-hydroxytetradecanoyl)glucosamine -> 2 H+ + 2,3-Bis(3-hydroxytetradecanoyl)-beta-D-glucosaminyl 1-phosphate + UMP  (cytosol)

43. Undecaprenyl phosphate transport (cytoplasm to periplasm)
   Undecaprenyl phosphate [periplasm] -> Undecaprenyl phosphate [cytosol]

Genes: NZ_CP075979_1_2478, NZ_CP075979_1_535, NZ_CP075979_1_502, NZ_CP075979_1_731, NZ_CP075979_1_626, NZ_CP075979_1_215